One subsystem of Ec_iJR904 (demilappa/WorkshopTest1), a genome-scale metabolic model of Escherichia coli str. K-12 substr. MG1655: 7 reactions and 21 genes.

reaction | equation | compartment | EC | gene rule | PMID
acetate kinase | Acetate + ATP <=> Acetyl phosphate + ADP | cytoplasm | 2.7.2.1 | ackA [b2296] or tdcD [b3115] or purT [b1849] | -
phosphotransacetylase | Acetyl-CoA + Phosphate <=> Acetyl phosphate + CoA | cytoplasm | 2.3.1.8 | pta [b2297] or eutD [b2458] | -
acetyl-CoA synthetase | Acetate + ATP + CoA => Acetyl-CoA + AMP + Diphosphate | cytoplasm | 6.2.1.1 | acs [b4069] | -
Acetaldehyde dehydrogenase | Acetyl-CoA + 2 H+ + 2 NADH <=> CoA + Ethanol + 2 NAD+ | cytoplasm | - | adhE [b1241] | -
D-lactate dehydrogenase | D-Lactate + NAD+ <=> H+ + NADH + Pyruvate | cytoplasm | 1.1.1.28 | dld [b2133] or ldhA [b1380] | -
pyruvate formate lyase | CoA + Pyruvate => Acetyl-CoA + Formate | cytoplasm | 2.3.1.54 | (pflD [b3951] and pflC [b3952]) or (pflA [b0902] and pflB [b0903]) or tdcE [b3114] | -
Formate-hydrogen lyase | Formate + H+ => CO2 + H2 | cytoplasm | - | fdhF [b4079] and hycE [b2721] and hycC [b2723] and hycB [b2724] and hycD [b2722] and hycF [b2720] and hycG [b2719] | -

Subsystem: Pyruvate Metabolism